One subsystem of AGORA2 Enterococcus faecalis ATCC 10100, a genome-scale metabolic model of Enterococcus faecalis ATCC 10100, version 2.01: 4 reactions and 5 genes.

reaction | equation | compartment | EC | gene rule | PMID
acetolactate decarboxylase | (S)-2-Acetolactate + H+ → (R)-Acetoin + CO2 | cytosol | 4.1.1.5 | WP_002357922.1 or WOW_RS09535 | -
acetoin dehydrogenase complex | (R)-Acetoin + CoA + NAD+ ⇌ Acetaldehyde + Acetyl-CoA + H+ + NADH | cytosol | 2.3.1.190 | - | -
Butyrate kinase, reversible | ATP + Butyrate ⇌ ADP + Butanoyl phosphate | cytosol | 2.7.2.7 | WOW_RS11440 or WP_002365701.1 | -
succinate-semialdehyde dehydrogenase (NAD), reversible | H2O + NAD+ + Succinic semialdehyde ⇌ 2 H+ + NADH + Succinate | cytosol | 1.2.1.16, 1.2.1.24 | WP_002362150.1 | -

Subsystem: Butanoate metabolism